Atrazine degradation - Acinetobacter baumannii D1279779
KEGG pathway abad00791
Organism: Acinetobacter baumannii D1279779 (Prokaryotes > Bacteria > other Gammaproteobacteria > Acinetobacter)
Projected from a reference pathway through KEGG orthologs, so not all of it need apply to this organism.
Class: Metabolism > Xenobiotics biodegradation and metabolism

Reactions
* Urea => CO2. Urea + H2O <=> CO2 + 2 Ammonia (R00131, EC 3.5.1.5). Catalysed by urease subunit alpha: ureC (ABD1_09690); urease subunit beta: ureB (ABD1_09680); urease subunit gamma: ureA (ABD1_09670).
* Urea => Urea-1-carboxylate. ATP + Urea + HCO3- <=> ADP + Orthophosphate + Urea-1-carboxylate (R00774, EC 6.3.4.6). Catalysed by urea/guanidine carboxylase: ABD1_13050.
* Urea-1-carboxylate => CO2. Urea-1-carboxylate + H2O <=> 2 CO2 + 2 Ammonia (R00005, EC 3.5.1.54). Catalysed by allophanate hydrolase: ABD1_13110.
* Urea => HCO3-. Urea + 2 H2O <=> HCO3- + 2 Ammonia (R13420, EC 3.5.1.5). Catalysed by urease subunit alpha: ureC; urease subunit beta: ureB; urease subunit gamma: ureA.
* ATP + Guanidine + HCO3- <=> ADP + Orthophosphate + Carboxyguanidine (R13626, EC 6.3.4.26). Catalysed by urea/guanidine carboxylase: ABD1_13050.
* Carboxyguanidine + H2O <=> Urea-1-carboxylate + Ammonia (R13628, EC 3.5.1.140). Catalysed by carboxyguanidine deiminase: ABD1_13030; carboxyguanidine deiminase: ABD1_13040.
